Methylacidiphylum fumariolicum Pic - GEMv1.0.2 (cristalzucsd/Methylacidiphilum_fumariolicum): Methionine Metabolism
Organism: an organism or community that the file does not name
9 reactions and 4 genes.
The model file names no subsystems; reactions are grouped by the subsystem or pathway that their identifiers have in BiGG, VMH, KEGG or MetaCyc, so a group may be only a fragment of its pathway.

reaction | equation | compartment | EC | gene rule | PMID
HSST: Homoserine O-succinyltransferase | L-homoserine + succinyl-CoA => coenzyme A + O-Succinyl-L-homoserine | cytosol | 2.3.1.46 | - | -
SHSL1: O-succinylhomoserine lyase (L-cysteine) | L-cysteine + O-Succinyl-L-homoserine => L-Cystathionine + H+ + succinate | cytosol | 2.5.1.48 | - | -
CYSTL: Cystathionine b-lyase | L-Cystathionine + H2O => L-homocysteine + ammonium + pyruvate | cytosol | 4.4.1.8 | - | -
HCYSMT: Homocysteine S-methyltransferase | L-homocysteine + S-adenosyl-L-methionine => S-adenosyl-L-homocysteine + L-methionine + H+ | cytosol | 2.1.1.10 | KZZ20_RS03580 | -
AHCi: Adenosylhomocysteinase | S-adenosyl-L-homocysteine + H2O => adenosine + L-homocysteine | cytosol | 3.3.1.1 | ahcY | -
HCYSMT2: Homocysteine Methyltransferase | S-methyl-L-methionine + L-homocysteine => 2 L-methionine + H+ | cytosol | 2.1.1.10 | KZZ20_RS03580 | -
METAT: Methionine adenosyltransferase | ATP + L-methionine + H2O => diphosphate + phosphate + S-adenosyl-L-methionine | cytosol | 2.5.1.6 | metK | -
MHPGLUT: 5 methyltetrahydropteroyltriglutamate homocysteine S methyltransferase | L-homocysteine + 5-methyltetrahydrofolate mono-L-glutamate => L-methionine + a tetrahydrofolate | cytosol | 2.1.1.14 | metE or KZZ20_RS03580 | -
METS: Methionine synthase | 5-methyltetrahydrofolate mono-L-glutamate + L-homocysteine => L-methionine + a tetrahydrofolate | cytosol | 2.1.1.13 | KZZ20_RS03580 | -